One subsystem of C_acetobutylicum (DriesClose/Validation-PaRMMoSaHN), a genome-scale metabolic model of an organism or community that the file does not name: 23 reactions and 1 gene.

- H2O + NADP + 2,5-Dioxopentanoate <-> 2 H+ + 2-Oxoglutarate + NADPH in the cytosol. 2,5-dioxopentanoate:NADP+ 5-oxidoreductase (EC 1.2.1.26), encoded by BCPNCO_18690.
- H2O + NAD + Acetaldehyde -> 2 H+ + NADH + Acetate in the cytosol. Acetaldehyde:NAD+ oxidoreductase (EC 1.2.1.3, 1.1.1.70), encoded by BCPNCO_18690.
- 2 H+ + NADH + beta-Alanine <-> H2O + NAD + 3-Aminopropanal in the cytosol. 3-aminopropanal:NAD+ oxidoreductase (EC 1.2.1.3, 1.1.1.70), encoded by BCPNCO_18690.
- H2O + NAD + D-Glyceraldehyde -> 2 H+ + NADH + Glycerate in the cytosol. D-Glyceraldehyde:NAD+ oxidoreductase (EC 1.2.1.3, 1.1.1.70), encoded by BCPNCO_18690.
- H2O + NADP + 4-Aminobutanal -> 2 H+ + NADPH + GABA in the cytosol. 4-Aminobutyraldehyde:NAD+ oxidoreductase (EC 1.2.1.3, 1.1.1.70), encoded by BCPNCO_18690.
- H2O + NAD + 4-Aminobutanal -> 2 H+ + NADH + GABA in the cytosol. 4-aminobutanal:NAD+ 1-oxidoreductase (EC 1.2.1.3, 1.1.1.70), encoded by BCPNCO_18690.
- H2O + NAD + Indoleacetaldehyde <-> 2 H+ + NADH + Indoleacetate in the cytosol. Indole-3-acetaldehyde:NAD+ oxidoreductase (EC 1.2.1.3, 1.1.1.70), encoded by BCPNCO_18690.
- H2O + NAD + 2-Propyn-1-al <-> 2 H+ + NADH + Propynoate in the cytosol. 2-Propyn-1-al:NAD+ oxidoreductase (EC 1.2.1.3, 1.1.1.70), encoded by BCPNCO_18690.
- 2 H2O + NAD + Glucurone -> 3 H+ + NADH + D-Glucarate in the cytosol. D-Glucuronolactone:NAD+ oxidoreductase (EC 1.2.1.3, 1.1.1.70), encoded by BCPNCO_18690.
- H2O + NAD + 4-Trimethylammoniobutanal <-> 2 H+ + NADH + gamma-butyrobetaine in the cytosol. 4-Trimethylammoniobutanal:NAD+ 1-oxidoreductase (EC 1.2.1.47), encoded by BCPNCO_18690.
- H2O + NAD + Protocatechuatealdehyde <-> 2 H+ + NADH + Homoprotocatechuate in the cytosol. 3,4-Dihydroxyphenylacetaldehyde:NAD+ oxidoreductase (EC 1.2.1.29), encoded by BCPNCO_18690.
- H2O + NAD + 3-Oxo-2-methylpropanoate <-> 2 H+ + NADH + Methylmalonate in the cytosol. (S)-Methylmalonate semialdehyde:NAD+ oxidoreductase (EC 1.2.1.3, 1.1.1.70), encoded by BCPNCO_18690.
- H2O + NAD + Imidazole acetaldehyde <-> 2 H+ + NADH + 4-Imidazoleacetate in the cytosol. Imidazole acetaldehyde:NAD+ oxidoreductase (EC 1.2.1.3, 1.1.1.70), encoded by BCPNCO_18690.
- H2O + NAD + 3alpha,7alpha-Dihydroxy-5beta-cholestan-26-al <-> 2 H+ + NADH + 3alpha,7alpha-Dihydroxy-5beta-cholestanate in the cytosol. 3alpha,7alpha-Dihydroxy-5beta-cholestan-26-al:NAD+ oxidoreductase (EC 1.2.1.3, 1.1.1.70), encoded by BCPNCO_18690.
- H2O + NAD + 3,4-Dihydroxymandelaldehyde <-> 2 H+ + NADH + Dihydroxymandelic acid in the cytosol. 3,4-Dihydroxymandelaldehyde:NAD+ oxidoreductase (EC 1.2.1.3, 1.1.1.70), encoded by BCPNCO_18690.
- H2O + NAD + 3-Methoxy-4-hydroxyphenylglycolaldehyde <-> 2 H+ + NADH + Vanillylmandelic acid in the cytosol. 3-Methoxy-4-hydroxyphenylglycolaldehyde:NAD+ oxidoreductase (EC 1.2.1.3, 1.1.1.70), encoded by BCPNCO_18690.
- H2O + NAD + 5-Hydroxyindoleacetaldehyde <-> 2 H+ + NADH + 5-Hydroxyindoleacetate in the cytosol. 5-Hydroxyindoleacetaldehyde:NAD+ oxidoreductase (EC 1.2.1.3, 1.1.1.70), encoded by BCPNCO_18690.
- H2O + NAD + N4-Acetylaminobutanal <-> 2 H+ + NADH + 4-Acetamidobutanoate in the cytosol. N4-Acetylaminobutanal:NAD+ oxidoreductase (EC 1.2.1.3, 1.1.1.70), encoded by BCPNCO_18690.
- H2O + NAD + 2-Chloroethanal <-> 2 H+ + NADH + Chloroacetic acid in the cytosol. Chloroacetaldehyde:NAD+ oxidoreductase (EC 1.2.1.3, 1.1.1.70), encoded by BCPNCO_18690.
- H2O + NAD + Perillaldehyde <-> 2 H+ + NADH + Perillic acid in the cytosol. Aldehyde:NAD+ oxidoreductase (EC 1.2.1.3, 1.1.1.70), encoded by BCPNCO_18690.
- H2O + NAD + octanal <-> 2 H+ + NADH + octanoate in the cytosol. 1-octanal dehydrogenase (NAD+) (EC 1.2.1.3, 1.1.1.70), encoded by BCPNCO_18690.
- H2O + NAD + 1-Octanal <-> 2 H+ + NADH + octanoate in the cytosol. fatty aldehyde dehydrogenase (EC 1.2.1.3, 1.1.1.70), encoded by BCPNCO_18690.
- H2O + NAD + 3-Butyn-1-al <-> 2 H+ + NADH + 3-Butynoate in the cytosol. 3-Butyn-1-al:NAD+ oxidoreductase (EC 1.2.1.3, 1.1.1.70), encoded by BCPNCO_18690.

Subsystem: limonene degradation IV (anaerobic)